Fructose and mannose metabolism - Shewanella baltica OS185
KEGG pathway sbm00051
Organism: Shewanella baltica OS185 (Prokaryotes > Bacteria > other Gammaproteobacteria > Shewanella)
Derived from the reference map by orthology, which does not show that the pathway is active here.
Class: Metabolism > Carbohydrate metabolism

GDP-Man biosynthesis, Man => GDP-Man (module M01015, partly present):
1) D-Mannose => D-Mannose 6-phosphate. Reaction R01326. No gene is listed for this step.
2) D-Mannose 6-phosphate <=> D-Mannose 1-phosphate (R01818, EC 5.4.2.8). Catalysed by phosphomannomutase: Shew185_1555, Shew185_2889.
3) D-Mannose 1-phosphate => GDP-mannose. GTP + D-Mannose 1-phosphate <=> Diphosphate + GDP-mannose (R00885, EC 2.7.7.13). Catalysed by mannose-1-phosphate guanylyltransferase: Shew185_2890.

Further reactions:
  D-Fructose => D-Fructose 6-phosphate. ATP + D-Fructose <=> ADP + D-Fructose 6-phosphate (R00760, EC 2.7.1.4). Catalysed by fructokinase: Shew185_0064, Shew185_1186, Shew185_1470.
  D-Fructose 1,6-bisphosphate => D-Fructose 6-phosphate. D-Fructose 1,6-bisphosphate + H2O <=> D-Fructose 6-phosphate + Orthophosphate (R00762, EC 3.1.3.11). Catalysed by fructose-1,6-bisphosphatase I: Shew185_3721.
  D-Fructose 1,6-bisphosphate <=> D-Glyceraldehyde 3-phosphate. D-Fructose 1,6-bisphosphate <=> Glycerone phosphate + D-Glyceraldehyde 3-phosphate (R01068, EC 4.1.2.13). Catalysed by fructose-bisphosphate aldolase, class II: Shew185_3537.
  D-Glyceraldehyde 3-phosphate <=> Glycerone phosphate (R01015, EC 5.3.1.1). Catalysed by triosephosphate isomerase (TIM): Shew185_3284.
  D-Fructose 1-phosphate <=> Glycerone phosphate + D-Glyceraldehyde (R02568, EC 4.1.2.13). Catalysed by fructose-bisphosphate aldolase, class II: Shew185_3537.
  D-Mannitol 1-phosphate <=> Mannitol. D-Mannitol 1-phosphate + H2O <=> Mannitol + Orthophosphate (R02167, EC 3.1.3.22). Catalysed by mannitol-1-/sugar-/sorbitol-6-/2-deoxyglucose-6-phosphatase: Shew185_3926.
